46506.0 (lanl/friendlyNets): Histidine metabolism
Organism: Bacteroides stercoris
14 reactions and 12 genes.
The model file names no subsystems; reactions are grouped by the subsystem or pathway that their identifiers have in BiGG, VMH, KEGG or MetaCyc, so a group may be only a fragment of its pathway.

1. 5-Amino-2-oxopentanoate:2-oxoglutarate aminotransferase, EC 2.6.1.9
   L-histidinol-phosphate + 2-Oxoglutarate <-> imidazole acetol-phosphate + L-Glutamate  (cytosol)
   Genes: UBE41286.1

2. 5-Formiminotetrahydrofolate:L-glutamate N-formiminotransferase, EC 2.1.2.5
   L-Glutamate + 5-Formiminotetrahydrofolate <-> Tetrahydrofolate + N-Formimino-L-glutamate  (cytosol)
   Genes: UBE40020.1 or UBE40020.1

3. 1-(5-phospho-D-ribosyl)-ATP:diphosphate phospho-alpha-D-ribosyl-transferase, EC 2.4.2.17
   ATP + PRPP -> Phosphoribosyl-ATP + PPi + H+  (cytosol)
   Genes: UBE41284.1

4. Phosphoribosyl-ATP pyrophosphohydrolase, EC 3.6.1.31
   H2O + Phosphoribosyl-ATP -> PPi + 2 H+ + Phosphoribosyl-AMP  (cytosol)
   Genes: UBE42152.1

5. 1-(5-phospho-D-ribosyl)-AMP 1,6-hydrolase, EC 3.5.4.19
   Phosphoribosyl-AMP + H2O <-> phosphoribosylformiminoaicar-phosphate  (cytosol)
   Genes: UBE42152.1

6. N-(5'-Phospho-D-ribosylformimino)-5-amino-1- (5''-phospho-D-ribosyl)-4-imidazolecarboxamide ketol-isomerase, EC 5.3.1.16
   H+ + phosphoribosylformiminoaicar-phosphate <-> phosphoribulosylformimino-AICAR-phosphate  (cytosol)
   Genes: UBE42154.1

7. Imidazole-glycerol-3-phosphate synthase, EC 2.4.2.-, 4.1.3.-, 4.3.2.10
   L-Glutamine + phosphoribulosylformimino-AICAR-phosphate -> D-erythro-imidazol-glycerol-phosphate + L-Glutamate + 2 H+ + AICAR  (cytosol)
   Genes: UBE42847.1 or UBE42153.1

8. D-erythro-1-(Imidazol-4-yl)glycerol 3-phosphate hydro-lyase, EC 4.2.1.19
   D-erythro-imidazol-glycerol-phosphate -> H2O + imidazole acetol-phosphate  (cytosol)
   Genes: UBE41287.1

9. L-Histidinol-phosphate phosphohydrolase, EC 3.1.3.15
   H2O + L-histidinol-phosphate -> L-Histidinol + Phosphate  (cytosol)
   Genes: UBE41287.1

10. L-Histidinol:NAD+ oxidoreductase, EC 1.1.1.23
   NAD + L-Histidinol <-> L-Histidinal + NADH + H+  (cytosol)
   Genes: UBE41285.1

11. L-Histidinal:NAD+ oxidoreductase, EC 1.1.1.23
   H2O + NAD + L-Histidinal -> NADH + 2 H+ + L-Histidine  (cytosol)
   Genes: UBE41285.1

12. L-histidine ammonia-lyase (urocanate-forming), EC 4.3.1.3
   L-Histidine -> Urocanate + NH3  (cytosol)
   Genes: UBE40017.1

13. 4,5-Dihydro-4-oxo-5-imidazolepropanoate hydro-lyase, EC 4.2.1.49
   H+ + 4-Imidazolone-5-propanoate <-> H2O + Urocanate  (cytosol)
   Genes: UBE40021.1

14. 4-imidazolone-5-propanoate amidohydrolase, EC 3.5.2.7
   4-Imidazolone-5-propanoate + H2O + H+ -> N-Formimino-L-glutamate  (cytosol)
   Genes: UBE40019.1

Genes: UBE41286.1, UBE40017.1, UBE41284.1, UBE41287.1, UBE41285.1, UBE42152.1, UBE42154.1, UBE40019.1, UBE42847.1, UBE42153.1, UBE40021.1, UBE40020.1